GCF_019131515.1 (pascalaldo/bigg_models_data): Lipids
Organism: an organism or community that the file does not name
3 reactions and 1 gene.
The model file names no subsystems; reactions are grouped by the subsystem or pathway that their identifiers have in BiGG, VMH, KEGG or MetaCyc, so a group may be only a fragment of its pathway.

1. Acetyl CoA C acyltransferase  decanoyl CoA, EC 2.3.1.16
   Acetyl-CoA + Decanoyl CoA <-> 3-Oxododecanoyl-CoA + CoA  (cytosol)

2. Acyl CoA dehydrogenase  decanoyl CoA, EC 1.3.99.3
   Decanoyl CoA + NAD+ <-> Trans-Dec-2-enoyl-CoA + H+ + NADH  (cytosol)
   Genes: CLOINNGCF_019131515_01705

3. Acyl-CoA dehydrogenase (hexadecanoyl-CoA)
   NAD+ + Palmitoyl-CoA (n-C16:0CoA) <-> H+ + Trans-Hexadec-2-enoyl-CoA + NADH  (cytosol)
   Genes: CLOINNGCF_019131515_01705